Lactobacillus crispatus strain 240_LCRI (Tjmoutinho/Lactobacillus): Glycerophospholipid metabolism
Organism: Lactobacillus crispatus
8 reactions and 7 genes.
The model file names no subsystems; reactions are grouped by the subsystem or pathway that their identifiers have in BiGG, VMH, KEGG or MetaCyc, so a group may be only a fragment of its pathway.

1. sn-Glycero-3-phosphocholine glycerophosphohydrolase, EC 3.1.4.2, 3.1.4.46
   H2O + Glycerophosphocholine → H+ + Glycerol-3-phosphate + Choline  (cytosol)
   Genes: 47770_._25_._peg_._1541 or 47770_._25_._peg_._58

2. sn-Glycerol-3-phosphate:NADP+ 2-oxidoreductase, EC 1.1.1.94
   NADP + Glycerol-3-phosphate ⇌ NADPH + H+ + Glycerone-phosphate  (cytosol)
   Genes: 47770_._25_._peg_._920 or 47770_._25_._peg_._920

3. sn-Glycerol-3-phosphate:NAD+ 2-oxidoreductase, EC 1.1.1.8, 1.1.1.94
   NAD + Glycerol-3-phosphate ⇌ NADH + H+ + Glycerone-phosphate  (cytosol)
   Genes: 47770_._25_._peg_._920 or 47770_._25_._peg_._920

4. sn-Glycero-3-phosphoethanolamine glycerophosphohydrolase, EC 3.1.4.2, 3.1.4.46
   H2O + Glycerophosphoethanolamine ⇌ H+ + Glycerol-3-phosphate + Aminoethanol  (cytosol)
   Genes: 47770_._25_._peg_._1541 or 47770_._25_._peg_._58

5. CTP:sn-glycerol-3-phosphate cytidylyltransferase, EC 2.7.7.39
   CTP + Glycerol-3-phosphate ⇌ PPi + CDPglycerol  (cytosol)
   Genes: 47770_._25_._peg_._1090

6. ethanolamine ammonia-lyase (acetaldehyde-forming), EC 4.3.1.7
   Aminoethanol ⇌ NH3 + Acetaldehyde  (cytosol)
   Genes: 47770_._25_._peg_._722

7. ATP:choline phosphotransferase, EC 2.7.1.32
   ATP + Choline ⇌ ADP + H+ + Phosphocholine  (cytosol)
   Genes: 47770_._25_._peg_._1402

8. CTP:ethanolamine-phosphate cytidylyltransferase, EC 2.7.7.14
   CTP + Phosphoethanolamine ⇌ PPi + CDPethanolamine  (cytosol)
   Genes: 47770_._25_._peg_._997

Genes: 47770_._25_._peg_._722, 47770_._25_._peg_._920, 47770_._25_._peg_._1541, 47770_._25_._peg_._58, 47770_._25_._peg_._997, 47770_._25_._peg_._1402, 47770_._25_._peg_._1090